Metabolic pathways - Legionella waltersii (part 6 of 6)
KEGG pathway lwa01100
Organism: Legionella waltersii (Prokaryotes > Bacteria > other Gammaproteobacteria > Legionella)
Derived from the reference map by orthology, which does not show that the pathway is active here.

## Further reactions
* 3-Hydroxyanthranilate <=> Cinnavalininate. 2 3-Hydroxyanthranilate + 4 Oxygen <=> Cinnavalininate + 2 Superoxide + 2 Hydrogen peroxide + 2 H+ (R02670, EC 1.11.1.21). Catalysed by catalase-peroxidase: katG.
* Nicotinate D-ribonucleotide <=> Nicotinate. Nicotinate D-ribonucleotide + Diphosphate + ADP + Orthophosphate <=> Nicotinate + 5-Phospho-alpha-D-ribose 1-diphosphate + ATP + H2O + H+ (R01724, EC 6.3.4.21). Catalysed by nicotinate phosphoribosyltransferase: SAMEA4504053_0607.
* Nicotinate <=> Nicotinamide. Nicotinamide + H2O <=> Nicotinate + Ammonia (R01268, EC 3.5.1.19). Catalysed by nicotinamidase/pyrazinamidase: SAMEA4504053_0608.
* Nicotinate D-ribonucleotide <=> Nicotinate D-ribonucleoside. Nicotinate D-ribonucleotide + H2O <=> Nicotinate D-ribonucleoside + Orthophosphate (R03346, EC 3.1.3.5). Catalysed by 5'-nucleotidase: ushA; 5'/3'-nucleotidase: surE.
* Nicotinate D-ribonucleoside <=> Nicotinate. Nicotinate D-ribonucleoside + Orthophosphate <=> Nicotinate + alpha-D-Ribose 1-phosphate + H+ (R02295, EC 2.4.2.1). Catalysed by purine-nucleoside phosphorylase: xapA.
* NAD+ <=> NADP+. ATP + NAD+ <=> ADP + NADP+ (R00104, EC 2.7.1.23). Catalysed by NAD+ kinase: ppnK (SAMEA4504053_3347).
* NAD+ <=> NADP+. NADPH + NAD+ + H+ <=> NADP+ + NADH + H+ (R13176, EC 7.1.1.1). Catalysed by proton-translocating NAD(P)+ transhydrogenase subunit alpha: pntA_1 (SAMEA4504053_1205), pntA_2 (SAMEA4504053_1206); proton-translocating NAD(P)+ transhydrogenase subunit beta: pntB (SAMEA4504053_1204).
* dGDP <=> dGTP. dGTP + Pyruvate <=> dGDP + Phosphoenolpyruvate (R01858, EC 2.7.1.40). Catalysed by pyruvate kinase: pykF.
* dGDP <=> dGMP. ATP + dGMP <=> ADP + dGDP (R02090, EC 2.7.4.8). Catalysed by guanylate kinase: gmk.
* dCDP <=> dCMP. ATP + dCMP <=> ADP + dCDP (R01665, EC 2.7.4.25). Catalysed by CMP/dCMP kinase: cmk.
* 4-Methyl-2-oxopentanoate <=> L-Leucine. L-Leucine + H2O + NAD+ <=> 4-Methyl-2-oxopentanoate + Ammonia + NADH + H+ (R01088, EC 1.4.1.9). Catalysed by leucine dehydrogenase: gdhA_2.
* Links Enzyme N6-(lipoyl)lysine + 4-Methyl-2-oxopentanoate and [Dihydrolipoyllysine-residue (2-methylpropanoyl)transferase] S-(3-methylbutanoyl)dihydrolipoyllysine. 4-Methyl-2-oxopentanoate + Enzyme N6-(lipoyl)lysine <=> [Dihydrolipoyllysine-residue (2-methylpropanoyl)transferase] S-(3-methylbutanoyl)dihydrolipoyllysine + CO2 (R01702, EC 1.2.4.4). Catalysed by 2-oxoisovalerate dehydrogenase E1 component subunit alpha: pdhA; 2-oxoisovalerate dehydrogenase E1 component subunit beta: pdhB_1; 2-oxoisovalerate dehydrogenase E1 component: pdhB_2.
* L-Alanine <=> Pyruvate. L-Alanine + NAD+ + H2O <=> Pyruvate + Ammonia + NADH + H+ (R00396, EC 1.4.1.1). Catalysed by alanine dehydrogenase: ald (SAMEA4504053_1256).
* L-Alanine <=> D-Alanine (R00401, EC 5.1.1.1). Catalysed by alanine racemase: alr (SAMEA4504053_1052).
* Formate <=> CO2. Formate + NAD+ <=> H+ + CO2 + NADH (R00519, EC 1.17.1.9). Catalysed by formate dehydrogenase: SAMEA4504053_1696.
* 4-Guanidinobutanamide <=> 4-Guanidinobutanoate. 4-Guanidinobutanamide + H2O <=> 4-Guanidinobutanoate + Ammonia (R03180, EC 3.5.1.4). Catalysed by amidase: gatA_2, nylA.
* D-Arginine <=> 5-Guanidino-2-oxopentanoate. D-Arginine + 2-Oxo acid <=> 5-Guanidino-2-oxopentanoate + D-Amino acid (R02924, EC 2.6.1.21). Catalysed by D-alanine transaminase: dat.
* Indole <=> L-Tryptophan. L-Serine + Indole <=> L-Tryptophan + H2O (R00674, EC 4.2.1.20). Catalysed by tryptophan synthase alpha chain: trpA; tryptophan synthase beta chain: trpB.
* Pyridoxal phosphate <=> Pyridoxamine phosphate. Pyridoxamine phosphate + H2O + Oxygen <=> Pyridoxal phosphate + Ammonia + Hydrogen peroxide (R00277, EC 1.4.3.5). Catalysed by pyridoxamine 5'-phosphate oxidase: pdxH_1, pdxH_2.
* O-Phospho-L-serine <=> L-Cysteine. O-Phospho-L-serine + Hydrogen sulfide <=> L-Cysteine + Orthophosphate (R07274, EC 2.5.1.47). Catalysed by cysteine synthase: cbs.
* Thymine <=> Thymidine. Thymidine + Orthophosphate <=> Thymine + 2-Deoxy-D-ribose 1-phosphate (R01570, EC 2.4.2.4). Catalysed by thymidine phosphorylase: pdp (SAMEA4504053_0201).
* Thymidine <=> dTMP. ATP + Thymidine <=> ADP + dTMP (R01567, EC 2.7.1.21). Catalysed by thymidine kinase: tdk (SAMEA4504053_0970).
* dTTP <=> dTMP. dTTP + H2O <=> dTMP + Diphosphate (R11323, EC 3.6.1.-). Catalysed by nucleoside triphosphate pyrophosphatase: maf.
* Thymidine <=> dTMP. dTMP + H2O <=> Thymidine + Orthophosphate (R01569, EC 3.1.3.5). Catalysed by 5'-nucleotidase: ushA; 5'/3'-nucleotidase: surE.
* 7,8-Diaminononanoate <=> 8-Amino-7-(carboxyamino)nonanoate. 7,8-Diaminononanoate + CO2 <=> 8-Amino-7-(carboxyamino)nonanoate (R12933, EC 6.3.3.3). Catalysed by dethiobiotin synthetase: bioD.
* 3-Hydroxypimeloyl-CoA <=> 3-Oxopimeloyl-CoA. 3-Hydroxypimeloyl-CoA + NAD+ <=> 3-Oxopimeloyl-CoA + NADH + H+ (R05305, EC 1.1.1.35). Catalysed by 3-hydroxyacyl-CoA dehydrogenase / enoyl-CoA hydratase / 3-hydroxybutyryl-CoA epimerase: yfcX; 3-hydroxyacyl-CoA dehydrogenase: SAMEA4504053_1529.
* 3-Oxopimeloyl-CoA <=> Glutaryl-CoA. 3-Oxopimeloyl-CoA + CoA <=> Glutaryl-CoA + Acetyl-CoA (R05586, EC 2.3.1.16). Catalysed by acetyl-CoA acyltransferase: pcaF_1.
* Biotin <=> Biotinyl-5'-AMP. ATP + Biotin <=> Diphosphate + Biotinyl-5'-AMP (R01074, EC 6.3.4.15). Catalysed by BirA family transcriptional regulator, biotin operon repressor / biotin---[acetyl-CoA-carboxylase] ligase: birA (SAMEA4504053_1111).
* Biotinyl-5'-AMP <=> Holo-[carboxylase]. Biotinyl-5'-AMP + Apo-[carboxylase] <=> AMP + Holo-[carboxylase] (R05145, EC 6.3.4.15). Catalysed by BirA family transcriptional regulator, biotin operon repressor / biotin---[acetyl-CoA-carboxylase] ligase: birA.
* HCO3- <=> CO2. HCO3- + H+ <=> CO2 + H2O (R10092, EC 4.2.1.1). Catalysed by carbonic anhydrase: cynT_1 (SAMEA4504053_1018), cynT_2 (SAMEA4504053_1286).
* Starch <=> alpha-D-Glucose. Starch + H2O <=> D-Glucose + Starch (R01790, EC 3.2.1.3). Catalysed by glucoamylase: SAMEA4504053_0739.
* 7,8-Dihydrobiopterin <=> Biopterin. 7,8-Dihydrobiopterin + NADP+ <=> Biopterin + NADPH + H+ (R12644, EC 1.5.1.33). Catalysed by pteridine reductase: fabG_11 (SAMEA4504053_3391).
* Tetrahydrobiopterin <=> Biopterin. Tetrahydrobiopterin + 2 NADP+ <=> Biopterin + 2 NADPH + 2 H+ (R01812, EC 1.5.1.33). Catalysed by pteridine reductase: fabG_11.
* Tetrahydrobiopterin <=> 4a-Hydroxytetrahydrobiopterin. L-Phenylalanine + Tetrahydrobiopterin + Oxygen <=> L-Tyrosine + 4a-Hydroxytetrahydrobiopterin (R07211, EC 1.14.16.1). Catalysed by phenylalanine-4-hydroxylase: phhA.
* 4a-Hydroxytetrahydrobiopterin <=> Dihydrobiopterin. 4a-Hydroxytetrahydrobiopterin <=> Dihydrobiopterin + H2O (R04734, EC 4.2.1.96). Catalysed by 4a-hydroxytetrahydrobiopterin dehydratase: SAMEA4504053_2242.
* Tetrahydrobiopterin <=> 7,8-Dihydrobiopterin. Tetrahydrobiopterin + NADP+ <=> 7,8-Dihydrobiopterin + NADPH + H+ (R11765, EC 1.5.1.3, 1.5.1.33). Catalysed by dihydrofolate reductase: folA; pteridine reductase: fabG_11.
* Sphinganine 1-phosphate <=> Ethanolamine phosphate. Sphinganine 1-phosphate <=> Ethanolamine phosphate + Hexadecanal (R02464, EC 4.1.2.27). Catalysed by sphinganine-1-phosphate aldolase: gadA.
* Reduced FMN <=> Prenylated FMNH2. Dimethylallyl phosphate + Reduced FMN <=> Prenylated FMNH2 + Orthophosphate (R11225, EC 2.5.1.129). Catalysed by flavin prenyltransferase: ubiX.
* Propanoate <=> Propanoyl-CoA. ATP + Propanoate + CoA <=> AMP + Diphosphate + Propanoyl-CoA (R00925, EC 6.2.1.1). Catalysed by acetyl-CoA synthetase: acs.
* Propanoate <=> Propanoyl phosphate. ATP + Propanoate <=> ADP + Propanoyl phosphate (R01353, EC 2.7.2.1). Catalysed by acetate kinase: ackA_1, ackA_2.
* D-Tagatose 6-phosphate <=> D-Tagatose 1,6-bisphosphate. D-Tagatose 6-phosphate + ATP <=> D-Tagatose 1,6-bisphosphate + ADP (R03236, EC 2.7.1.11). Catalysed by ATP-dependent phosphofructokinase / diphosphate-dependent phosphofructokinase: pfkA.
* myo-Inositol 4-phosphate <=> myo-Inositol. myo-Inositol 4-phosphate + H2O <=> myo-Inositol + Orthophosphate (R01186, EC 3.1.3.25). Catalysed by myo-inositol-1(or 4)-monophosphatase: suhB.
* Agmatine <=> N-Carbamoylputrescine. Agmatine + H2O <=> N-Carbamoylputrescine + Ammonia (R01416, EC 3.5.3.12). Catalysed by agmatine deiminase: aguA (SAMEA4504053_0005).
* N-Carbamoylputrescine <=> Putrescine. N-Carbamoylputrescine + H2O <=> Putrescine + CO2 + Ammonia (R01152, EC 3.5.1.53). Catalysed by N-carbamoylputrescine amidase: SAMEA4504053_0007.
* L-Glutamate 5-semialdehyde <=> L-Glutamate. L-Glutamate 5-semialdehyde + NAD+ + H2O <=> L-Glutamate + NADH + H+ (R00245, EC 1.2.1.88). Catalysed by RHH-type transcriptional regulator, proline utilization regulon repressor / proline dehydrogenase / delta 1-pyrroline-5-carboxylate dehydrogenase: putA.
* sn-Glycerol 3-phosphate <=> Glycerone phosphate. sn-Glycerol 3-phosphate + NAD+ <=> Glycerone phosphate + NADH + H+ (R00842, EC 1.1.1.94). Catalysed by glycerol-3-phosphate dehydrogenase (NAD(P)+): gpsA (SAMEA4504053_2544).
* sn-Glycerol 3-phosphate <=> Glycerone phosphate. sn-Glycerol 3-phosphate + NADP+ <=> Glycerone phosphate + NADPH + H+ (R00844, EC 1.1.1.94). Catalysed by glycerol-3-phosphate dehydrogenase (NAD(P)+): gpsA.
* sn-Glycerol 3-phosphate <=> Glycerol. ATP + Glycerol <=> ADP + sn-Glycerol 3-phosphate (R00847, EC 2.7.1.30). Catalysed by glycerol kinase: glpK (SAMEA4504053_1587).
* sn-Glycerol 3-phosphate <=> Glycerone phosphate. sn-Glycerol 3-phosphate + FAD <=> Glycerone phosphate + FADH2 (R00848, EC 1.1.5.3). Catalysed by glycerol-3-phosphate dehydrogenase: glpA (SAMEA4504053_1586).
* sn-Glycerol 3-phosphate <=> 1-Acyl-sn-glycerol 3-phosphate. Acyl phosphate + sn-Glycerol 3-phosphate <=> 1-Acyl-sn-glycerol 3-phosphate + Orthophosphate (R12241, EC 2.3.1.275). Catalysed by acyl phosphate:glycerol-3-phosphate acyltransferase: plsY (SAMEA4504053_2594).
* 1-Aminocyclopropane-1-carboxylate <=> 2-Oxobutanoate. 1-Aminocyclopropane-1-carboxylate + H2O <=> 2-Oxobutanoate + Ammonia (R00997, EC 3.5.99.7). Catalysed by 1-aminocyclopropane-1-carboxylate deaminase: acdS (SAMEA4504053_1541).
* CDP-diacylglycerol <=> Phosphatidylglycerophosphate. CDP-diacylglycerol + sn-Glycerol 3-phosphate <=> CMP + Phosphatidylglycerophosphate (R01801, EC 2.7.8.5). Catalysed by CDP-diacylglycerol---glycerol-3-phosphate 3-phosphatidyltransferase: pgsA (SAMEA4504053_2528).
* Phosphatidylglycerophosphate <=> Phosphatidylglycerol. Phosphatidylglycerophosphate + H2O <=> Phosphatidylglycerol + Orthophosphate (R02029, EC 3.1.3.27). Catalysed by phosphatidylglycerophosphatase A: pgpA (SAMEA4504053_1043).
* CDP-diacylglycerol + Phosphatidylglycerol <=> Cardiolipin. Phosphatidylglycerol + CDP-diacylglycerol <=> Cardiolipin + CMP (R02030, EC 2.7.8.41). Catalysed by cardiolipin synthase (CMP-forming): pgsA2 (SAMEA4504053_3305).
* D-Glucose 6-phosphate <=> D-Glucose. ATP + D-Glucose <=> ADP + D-Glucose 6-phosphate (R00299, EC 2.7.1.2). Catalysed by glucokinase: glk.
* D-Glucose 6-phosphate <=> D-Fructose 6-phosphate (R00771, EC 5.3.1.9). Catalysed by glucose-6-phosphate isomerase: pgi.
* D-Ornithine <=> 5-Amino-2-oxopentanoic acid. D-Ornithine + 2-Oxo acid <=> 5-Amino-2-oxopentanoic acid + D-Amino acid (R02459, EC 2.6.1.21). Catalysed by D-alanine transaminase: dat.
* Glutathione <=> Cys-Gly. Glutathione + H2O <=> Cys-Gly + L-Glutamate (R00494, EC 3.4.19.13). Catalysed by gamma-glutamyltranspeptidase / glutathione hydrolase: ggt (SAMEA4504053_0876).
* Cys-Gly <=> Glycine + L-Cysteine. Cys-Gly + H2O <=> L-Cysteine + Glycine (R00899, EC 3.4.11.1, 3.4.11.2). Catalysed by leucyl aminopeptidase: pepA (SAMEA4504053_3128), pepB (SAMEA4504053_3131); aminopeptidase N: pepN_1 (SAMEA4504053_1730), pepN_2 (SAMEA4504053_3325).
* Glutathione <=> (5-L-Glutamyl)-L-amino acid. Glutathione + L-Amino acid <=> Cys-Gly + (5-L-Glutamyl)-L-amino acid (R01262, EC 2.3.2.2). Catalysed by gamma-glutamyltranspeptidase / glutathione hydrolase: ggt.
* Glutathione <=> R-S-Glutathione. RX + Glutathione <=> Halide + R-S-Glutathione (R03522, EC 2.5.1.18). Catalysed by glutathione S-transferase: gstB (SAMEA4504053_1359), SAMEA4504053_2349.
* R-S-Glutathione <=> R-S-Cysteinylglycine. R-S-Glutathione + H2O <=> R-S-Cysteinylglycine + L-Glutamate (R03916, EC 2.3.2.2). Catalysed by gamma-glutamyltranspeptidase / glutathione hydrolase: ggt.
* R-S-Cysteinylglycine <=> S-Substituted L-cysteine. R-S-Cysteinylglycine + H2O <=> S-Substituted L-cysteine + Glycine (R04951, EC 3.4.11.1, 3.4.11.2). Catalysed by leucyl aminopeptidase: pepA, pepB; aminopeptidase N: pepN_1, pepN_2.
* Glutathione disulfide <=> Glutathione. Hydrogen peroxide + 2 Glutathione <=> Glutathione disulfide + 2 H2O (R00274, EC 1.11.1.9). Catalysed by glutathione peroxidase: btuE (SAMEA4504053_2894).
* L-Fucose <=> L-Fucono-1,5-lactone. L-Fucose + NAD+ <=> L-Fucono-1,5-lactone + NADH + H+ (R08926, EC 1.1.1.122). Catalysed by D-threo-aldose 1-dehydrogenase: pld1.
* Peptide <=> L-Proline. Peptide + H2O <=> L-Proline + Peptide (R00135, EC 3.4.11.5). Catalysed by proline iminopeptidase: pip_2 (SAMEA4504053_2042).
* 4-Hydroxy-2-oxoglutarate <=> Glyoxylate. 4-Hydroxy-2-oxoglutarate <=> Pyruvate + Glyoxylate (R00470, EC 4.1.3.42). Catalysed by 2-dehydro-3-deoxyphosphogluconate aldolase / (4S)-4-hydroxy-2-oxoglutarate aldolase: eda_1, eda_2.
* L-Asparagine <=> L-Aspartate. L-Asparagine + H2O <=> L-Aspartate + Ammonia (R00485, EC 3.5.1.1). Catalysed by L-asparaginase: ansB (SAMEA4504053_3403).
* ITP <=> IMP. ITP + H2O <=> IMP + Diphosphate (R00720, EC 3.6.1.66). Catalysed by XTP/dITP diphosphohydrolase: SAMEA4504053_0950.
* ITP <=> IDP. ATP + IDP <=> ADP + ITP (R00722, EC 2.7.4.6). Catalysed by nucleoside-diphosphate kinase: ndk.
* Ethanol <=> Acetaldehyde. Ethanol + NADP+ <=> Acetaldehyde + NADPH + H+ (R00746, EC 1.1.1.2). Catalysed by alcohol dehydrogenase (NADP+): adhP (SAMEA4504053_2853).
* 2-(alpha-Hydroxyethyl)thiamine diphosphate <=> Acetaldehyde. Acetaldehyde + Thiamin diphosphate <=> 2-(alpha-Hydroxyethyl)thiamine diphosphate (R00755, EC 4.1.1.1). Catalysed by pyruvate decarboxylase: pdc.
* Dolichyl phosphate D-mannose <=> GDP-mannose + Dolichyl phosphate. GDP-mannose + Dolichyl phosphate <=> GDP + Dolichyl phosphate D-mannose (R01009, EC 2.4.1.83). Catalysed by dolichol-phosphate mannosyltransferase: SAMEA4504053_1108.
* Acyl-[acyl-carrier protein] <=> trans-2,3-Dehydroacyl-[acyl-carrier protein]. Acyl-[acyl-carrier protein] + NADP+ <=> trans-2,3-Dehydroacyl-[acyl-carrier protein] + NADPH + H+ (R01404, EC 1.3.1.10, 1.3.1.104). Catalysed by enoyl-[acyl-carrier protein] reductase I: fabI_1, fabI_2, fabI_3; enoyl-[acyl-carrier protein] reductase III: fabL.
* Deoxycytidine <=> dCMP. dCMP + H2O <=> Deoxycytidine + Orthophosphate (R01664, EC 3.1.3.5). Catalysed by 5'-nucleotidase: ushA; 5'/3'-nucleotidase: surE.
* Pyridoxal <=> Pyridoxamine. Pyridoxamine + H2O + Oxygen <=> Pyridoxal + Ammonia + Hydrogen peroxide (R01710, EC 1.4.3.5). Catalysed by pyridoxamine 5'-phosphate oxidase: pdxH_1, pdxH_2.
* Pyridoxal <=> Pyridoxine. Pyridoxine + Oxygen <=> Pyridoxal + Hydrogen peroxide (R01711, EC 1.4.3.5). Catalysed by pyridoxamine 5'-phosphate oxidase: pdxH_1, pdxH_2.
* (R)-S-Lactoylglutathione <=> (R)-Lactate. (R)-S-Lactoylglutathione + H2O <=> Glutathione + (R)-Lactate (R01736, EC 3.1.2.6). Catalysed by hydroxyacylglutathione hydrolase: gloB (SAMEA4504053_1488).
* Nicotinamide-beta-riboside <=> Nicotinamide. Nicotinamide-beta-riboside + Orthophosphate <=> Nicotinamide + alpha-D-Ribose 1-phosphate (R02294, EC 2.4.2.1). Catalysed by purine-nucleoside phosphorylase: xapA.
* Nicotinamide-beta-riboside <=> Nicotinamide D-ribonucleotide. Nicotinamide D-ribonucleotide + H2O <=> Nicotinamide-beta-riboside + Orthophosphate (R02323, EC 3.1.3.5). Catalysed by 5'-nucleotidase: ushA; 5'/3'-nucleotidase: surE.
* Nicotinamide D-ribonucleotide <=> NAD+. ATP + Nicotinamide D-ribonucleotide <=> Diphosphate + NAD+ (R00137, EC 2.7.7.18). Catalysed by nicotinate-nucleotide adenylyltransferase: nadD.
* Nicotinamide D-ribonucleotide <=> Nicotinate D-ribonucleotide. Nicotinamide D-ribonucleotide + H2O <=> Nicotinate D-ribonucleotide + Ammonia (R02322, EC 3.5.1.42). Catalysed by nicotinamide-nucleotide amidase: ygaD (SAMEA4504053_1990).
* Deoxycytidine <=> Deoxyuridine. Deoxycytidine + H2O <=> Deoxyuridine + Ammonia (R02485, EC 3.5.4.5). Catalysed by cytidine deaminase: cdd.
* Deoxyuridine <=> dUMP. ATP + Deoxyuridine <=> ADP + dUMP (R02099, EC 2.7.1.21). Catalysed by thymidine kinase: tdk.
* Deoxyuridine <=> dUMP. dUMP + H2O <=> Deoxyuridine + Orthophosphate (R02102, EC 3.1.3.5). Catalysed by 5'-nucleotidase: ushA; 5'/3'-nucleotidase: surE.
* Deoxyuridine <=> Uracil. Deoxyuridine + Orthophosphate <=> Uracil + 2-Deoxy-D-ribose 1-phosphate (R02484, EC 2.4.2.3, 2.4.2.4, 2.4.2.1). Catalysed by uridine phosphorylase: udp; thymidine phosphorylase: pdp; purine-nucleoside phosphorylase: xapA.
* (R)-S-Lactoylglutathione <=> Methylglyoxal. (R)-S-Lactoylglutathione <=> Glutathione + Methylglyoxal (R02530, EC 4.4.1.5). Catalysed by lactoylglutathione lyase: gloA (SAMEA4504053_2917).
* beta-D-Fructose 6-phosphate <=> alpha-D-Glucose 6-phosphate. alpha-D-Glucose 6-phosphate <=> beta-D-Fructose 6-phosphate (R02740, EC 5.3.1.9). Catalysed by glucose-6-phosphate isomerase: pgi.
* 2-Deoxy-D-ribose 1-phosphate <=> 2-Deoxy-D-ribose 5-phosphate (R02749, EC 5.4.2.7). Catalysed by phosphopentomutase: deoB.
* 2-Deoxy-D-ribose 5-phosphate <=> D-Glyceraldehyde 3-phosphate. 2-Deoxy-D-ribose 5-phosphate <=> D-Glyceraldehyde 3-phosphate + Acetaldehyde (R01066, EC 4.1.2.4). Catalysed by deoxyribose-phosphate aldolase: deoC (SAMEA4504053_1611).
* 3-Oxoacyl-[acyl-carrier protein] <=> (3R)-3-Hydroxyacyl-[acyl-carrier protein]. (3R)-3-Hydroxyacyl-[acyl-carrier protein] + NADP+ <=> 3-Oxoacyl-[acyl-carrier protein] + NADPH + H+ (R02767, EC 1.1.1.100). Catalysed by 3-oxoacyl-[acyl-carrier protein] reductase: fabG_7, fabG_8, fabG_9.
* (3R)-3-Hydroxyacyl-[acyl-carrier protein] <=> trans-2,3-Dehydroacyl-[acyl-carrier protein]. (3R)-3-Hydroxyacyl-[acyl-carrier protein] <=> trans-2,3-Dehydroacyl-[acyl-carrier protein] + H2O (R10208, EC 4.2.1.59). Catalysed by 3-hydroxyacyl-[acyl-carrier-protein] dehydratase: fabZ.
* UDP-N-acetylmuramoyl-L-alanine <=> UDP-N-acetylmuramoyl-L-alanyl-D-glutamate. ATP + UDP-N-acetylmuramoyl-L-alanine + D-Glutamate <=> ADP + Orthophosphate + UDP-N-acetylmuramoyl-L-alanyl-D-glutamate (R02783, EC 6.3.2.9). Catalysed by UDP-N-acetylmuramoylalanine--D-glutamate ligase: murD (SAMEA4504053_3103).
* UDP-N-acetylmuramoyl-L-alanyl-gamma-D-glutamyl-L-lysine <=> UDPMurNAc(oyl-L-Ala-D-gamma-Glu-L-Lys-D-Ala-D-Ala). ATP + UDP-N-acetylmuramoyl-L-alanyl-gamma-D-glutamyl-L-lysine + D-Alanyl-D-alanine <=> ADP + Orthophosphate + UDPMurNAc(oyl-L-Ala-D-gamma-Glu-L-Lys-D-Ala-D-Ala) (R04573, EC 6.3.2.10). Catalysed by UDP-N-acetylmuramoyl-tripeptide--D-alanyl-D-alanine ligase: murF.
* UDPMurNAc(oyl-L-Ala-D-gamma-Glu-L-Lys-D-Ala-D-Ala) <=> MurAc(oyl-L-Ala-D-gamma-Glu-L-Lys-D-Ala-D-Ala)-diphospho-undecaprenol. UDPMurNAc(oyl-L-Ala-D-gamma-Glu-L-Lys-D-Ala-D-Ala) + di-trans,poly-cis-Undecaprenyl phosphate <=> UMP + MurAc(oyl-L-Ala-D-gamma-Glu-L-Lys-D-Ala-D-Ala)-diphospho-undecaprenol (R05629, EC 2.7.8.13). Catalysed by phospho-N-acetylmuramoyl-pentapeptide-transferase: mraY.
* MurAc(oyl-L-Ala-D-gamma-Glu-L-Lys-D-Ala-D-Ala)-diphospho-undecaprenol <=> Undecaprenyl-diphospho-N-acetylmuramoyl-(N-acetylglucosamine)-L-alanyl-gamma-D-glutamyl-L-lysyl-D-alanyl-D-alanine. MurAc(oyl-L-Ala-D-gamma-Glu-L-Lys-D-Ala-D-Ala)-diphospho-undecaprenol + UDP-N-acetyl-alpha-D-glucosamine <=> Undecaprenyl-diphospho-N-acetylmuramoyl-(N-acetylglucosamine)-L-alanyl-gamma-D-glutamyl-L-lysyl-D-alanyl-D-alanine + UDP (R05662, EC 2.4.1.227). Catalysed by UDP-N-acetylglucosamine--N-acetylmuramyl-(pentapeptide) pyrophosphoryl-undecaprenol N-acetylglucosamine transferase: murG.
* XTP <=> Xanthosine 5'-phosphate. XTP + H2O <=> Xanthosine 5'-phosphate + Diphosphate (R02720, EC 3.6.1.66). Catalysed by XTP/dITP diphosphohydrolase: SAMEA4504053_0950.
* Pantetheine <=> Pantetheine 4'-phosphate. ATP + Pantetheine <=> ADP + Pantetheine 4'-phosphate (R02971, EC 2.7.1.33). Catalysed by type III pantothenate kinase: coaX.
* UDP-N-acetylmuramoyl-L-alanine <=> UDP-N-acetylmuramate. ATP + UDP-N-acetylmuramate + L-Alanine <=> ADP + Orthophosphate + UDP-N-acetylmuramoyl-L-alanine (R03193, EC 6.3.2.8). Catalysed by UDP-N-acetylmuramate--alanine ligase: murC (SAMEA4504053_3101).
* 3'-AMP <=> Adenosine. 3'-AMP + H2O <=> Adenosine + Orthophosphate (R01562, EC 3.1.3.6). Catalysed by 5'/3'-nucleotidase: surE.
* 3'-UMP <=> Uridine. 3'-UMP + H2O <=> Uridine + Orthophosphate (R01877, EC 3.1.3.6). Catalysed by 5'/3'-nucleotidase: surE.
* Carbamate <=> Carbamoyl phosphate. ATP + Carbamate <=> ADP + Carbamoyl phosphate (R01395, EC 6.3.5.5). Catalysed by carbamoyl-phosphate synthase large subunit: carB; carbamoyl-phosphate synthase small subunit: carA.
* L-Selenocysteine <=> L-Alanine + Hydrogen selenide. L-Selenocysteine + Reduced acceptor <=> Hydrogen selenide + L-Alanine + Acceptor (R03599, EC 4.4.1.16). Catalysed by cysteine desulfurase / selenocysteine lyase: sufS_1 (SAMEA4504053_0937).
* Glutaminyl-tRNA <=> L-Glutamine. ATP + L-Glutamine + tRNA(Gln) <=> AMP + Diphosphate + Glutaminyl-tRNA (R03652, EC 6.1.1.18). Catalysed by glutaminyl-tRNA synthetase: glnS (SAMEA4504053_1498).
* Phylloquinone <=> Phylloquinol. Phylloquinone + NADH + H+ <=> Phylloquinol + NAD+ (R03816, EC 1.6.5.2). Catalysed by NAD(P)H dehydrogenase (quinone): wrbA_1, wrbA_2.
* Glutaminyl-tRNA <=> L-Glutamyl-tRNA(Gln). Glutaminyl-tRNA + L-Glutamate + Orthophosphate + ADP <=> L-Glutamyl-tRNA(Gln) + L-Glutamine + ATP + H2O (R03905, EC 6.3.5.7). Catalysed by aspartyl-tRNA(Asn)/glutamyl-tRNA(Gln) amidotransferase subunit A: gatA_1 (SAMEA4504053_1922); aspartyl-tRNA(Asn)/glutamyl-tRNA(Gln) amidotransferase subunit B: gatB (SAMEA4504053_1923); aspartyl-tRNA(Asn)/glutamyl-tRNA(Gln) amidotransferase subunit C: gatC (SAMEA4504053_1921).
* 3'-CMP <=> Cytidine. 3'-CMP + H2O <=> Cytidine + Orthophosphate (R02370, EC 3.1.3.6). Catalysed by 5'/3'-nucleotidase: surE.
* 3-Hydroxyisovaleryl-CoA <=> 3-Methylcrotonyl-CoA. 3-Hydroxyisovaleryl-CoA <=> 3-Methylcrotonyl-CoA + H2O (R04137, EC 4.2.1.17). Catalysed by 3-hydroxyacyl-CoA dehydrogenase / enoyl-CoA hydratase / 3-hydroxybutyryl-CoA epimerase: yfcX.
* (2S,3S)-3-Hydroxy-2-methylbutanoyl-CoA <=> 2-Methylacetoacetyl-CoA. (2S,3S)-3-Hydroxy-2-methylbutanoyl-CoA + NAD+ <=> 2-Methylacetoacetyl-CoA + NADH + H+ (R04203, EC 1.1.1.35). Catalysed by 3-hydroxyacyl-CoA dehydrogenase / enoyl-CoA hydratase / 3-hydroxybutyryl-CoA epimerase: yfcX.
* (2S,3S)-3-Hydroxy-2-methylbutanoyl-CoA <=> 2-Methylbut-2-enoyl-CoA. (2S,3S)-3-Hydroxy-2-methylbutanoyl-CoA <=> 2-Methylbut-2-enoyl-CoA + H2O (R04204, EC 4.2.1.17). Catalysed by 3-hydroxyacyl-CoA dehydrogenase / enoyl-CoA hydratase / 3-hydroxybutyryl-CoA epimerase: yfcX.
* L-Selenocystathionine <=> Selenohomocysteine. L-Selenocystathionine + H2O <=> Selenohomocysteine + Ammonia + Pyruvate (R04941, EC 4.4.1.13). Catalysed by cysteine-S-conjugate beta-lyase: metC.
* L-Selenomethionine <=> Selenomethionyl-tRNA(Met). ATP + L-Selenomethionine + tRNA(Met) <=> AMP + Diphosphate + Selenomethionyl-tRNA(Met) (R04773, EC 6.1.1.10). Catalysed by methionyl-tRNA synthetase: metG (SAMEA4504053_3412).
* Guanosine 3'-phosphate <=> Guanosine. Guanosine 3'-phosphate + H2O <=> Guanosine + Orthophosphate (R02148, EC 3.1.3.6). Catalysed by 5'/3'-nucleotidase: surE.
* 1D-chiro-Inositol <=> 1-Keto-D-chiro-inositol. 1D-chiro-Inositol + NAD+ <=> 1-Keto-D-chiro-inositol + NADH + H+ (R09951, EC 1.1.1.369). Catalysed by myo-inositol 2-dehydrogenase / D-chiro-inositol 1-dehydrogenase: iolG_1, idhA.
* L-Allothreonine <=> L-2-Amino-3-oxobutanoic acid. L-Allothreonine + NADP+ <=> L-2-Amino-3-oxobutanoic acid + NADPH + H+ (R10851, EC 1.1.1.381). Catalysed by 3-hydroxy acid dehydrogenase / malonic semialdehyde reductase: ydfG.
* (S)-2-Aminobutanoate <=> 2-Oxobutanoate. L-Alanine + 2-Oxobutanoate <=> Pyruvate + (S)-2-Aminobutanoate (R10992, EC 2.6.1.44). Catalysed by alanine-glyoxylate transaminase / (R)-3-amino-2-methylpropionate-pyruvate transaminase: dgdA_2.
* (S)-2-Aminobutanoate <=> gamma-L-Glutamyl-L-2-aminobutyrate. ATP + L-Glutamate + (S)-2-Aminobutanoate <=> ADP + Orthophosphate + gamma-L-Glutamyl-L-2-aminobutyrate (R10993, EC 6.3.2.2). Catalysed by glutamate---cysteine ligase: SAMEA4504053_2046.
* gamma-L-Glutamyl-L-2-aminobutyrate <=> Ophthalmate. ATP + gamma-L-Glutamyl-L-2-aminobutyrate + Glycine <=> ADP + Orthophosphate + Ophthalmate (R10994, EC 6.3.2.3). Catalysed by glutathione synthase: gshB.
* H. pylori KDO2-lipid IVA <=> Stearoyl-KDO2-lipid IVA. Octadecanoyl-[acyl-carrier protein] + H. pylori KDO2-lipid IVA <=> Stearoyl-KDO2-lipid IVA + Acyl-carrier protein (R12193, EC 2.3.1.-). Catalysed by Kdo2-lipid IVA lauroyltransferase/acyltransferase: htrB.
* Acyl-[acyl-carrier protein] <=> Acyl phosphate. Acyl-[acyl-carrier protein] + Orthophosphate <=> Acyl phosphate + Acyl-carrier protein (R12240, EC 2.3.1.274). Catalysed by phosphate acyltransferase: plsX (SAMEA4504053_1565).
* Acyl-[acyl-carrier protein] + Malonyl-[acyl-carrier protein] <=> 3-Oxoacyl-[acyl-carrier protein] + CO2 + Acyl-carrier protein (R02768, EC 2.3.1.179, 2.3.1.41). Catalysed by 3-oxoacyl-[acyl-carrier-protein] synthase I: fabFc, fabFn; 3-oxoacyl-[acyl-carrier-protein] synthase II: ppsE, fabB_1, fabB_2.

## Other genes on the map
* petA (SAMEA4504053_3209): ubiquinol-cytochrome c reductase, iron-sulfur subunit [K00411; EC 7.1.1.8]
* qcrB (SAMEA4504053_3208): ubiquinol-cytochrome c reductase cytochrome b subunit [K00412]
* petC (SAMEA4504053_3207): ubiquinol-cytochrome c reductase cytochrome c1 subunit [K00413]
* SAMEA4504053_1428: Predicted outer membrane lipoprotein [K00424; EC 7.1.1.7]
* SAMEA4504053_0117: fatty acid desaturase [K00507; EC 1.14.19.1]
* SAMEA4504053_0881: fatty acid desaturase [K00507; EC 1.14.19.1]
* atpB_1 (SAMEA4504053_0227): F0F1 ATP synthase subunit A [K02108]
* atpB_2 (SAMEA4504053_3499): ATP synthase F0 subunit A [K02108]
* atpF_1 (SAMEA4504053_0225): F-type H -transporting ATPase b chain [K02109]
* atpF_2 (SAMEA4504053_3497): H+-transporting ATP synthase chain b [K02109]
* atpE_1 (SAMEA4504053_0226): ATP synthase C subunit (H transporting ATP synthase) [K02110]
* atpE_2 (SAMEA4504053_3498): H+-transporting ATP synthase chain c [K02110]
* atpA_1 (SAMEA4504053_0224): F-type H -transporting ATPase alpha chain [K02111; EC 7.1.2.2, 7.2.2.1]
* atpA_2 (SAMEA4504053_3495): ATP synthase F1 subunit alpha [K02111; EC 7.1.2.2, 7.2.2.1]
* atpD_1 (SAMEA4504053_0230): F0F1 ATP synthase subunit beta [K02112; EC 7.1.2.2, 7.2.2.1]
* atpD_2 (SAMEA4504053_3493): H+-transporting ATP synthase beta chain [K02112; EC 7.1.2.2, 7.2.2.1]
* atpH (SAMEA4504053_3496): ATP synthase F1 subunit delta [K02113]
* atpC_1 (SAMEA4504053_0229): F-type H -transporting ATPase epsilon chain [K02114]
* atpC_2 (SAMEA4504053_3492): F1 sector of membrane-bound ATP synthase, epsilon subunit [K02114]
* SAMEA4504053_0223: putative ATP synthase F1, gamma subunit [K02115]
* atpG (SAMEA4504053_3494): F-type H -transporting ATPase gamma chain [K02115]
* ctaG (SAMEA4504053_3425): cytochrome c oxidase, assembly transmembrane protein CoxG [K02258]
* cyoB_2 (SAMEA4504053_3426): cytochrome c oxidase subunit I [K02274; EC 7.1.1.9]
* cyoA_2 (SAMEA4504053_3427): cytochrome c oxidase subunit II [K02275; EC 7.1.1.9]
* ctaE (SAMEA4504053_3424): cytochrome c oxidase subunit III [K02276; EC 7.1.1.9]
* cyoC (SAMEA4504053_2866): cytochrome o ubiquinol oxidase subunit III cyoC [K02299]
* cyoD (SAMEA4504053_2865): cytochrome o ubiquinol oxidase subunit IV [K02300]
* ftsI (SAMEA4504053_1248): cell division protein FtsI [K03587; EC 3.4.16.4]
* mrcA (SAMEA4504053_1260): penicillin binding protein 1A [K05366; EC 2.4.99.28, 3.4.16.4]
* pbpD (SAMEA4504053_1680): penicillin binding protein 1C, peptidoglycan biosynthesis [K05367; EC 2.4.99.28]
* penA (SAMEA4504053_1548): penicillin binding protein 2 [K05515; EC 3.4.16.4]
* dacC (SAMEA4504053_1741): D-alanyl-D-alanine carboxypeptidase [K07258; EC 3.4.16.4]
* dacB_1 (SAMEA4504053_0098): D-Ala-D-Ala carboxypeptidase [K07259; EC 3.4.16.4, 3.4.21.-]
* dacB_2 (SAMEA4504053_3077): D-alanyl-D-alanine carboxypeptidase [K07259; EC 3.4.16.4, 3.4.21.-]

## Modules complete in this genome
* Shikimate pathway, phosphoenolpyruvate + erythrose-4P => chorismate (M00022)
* Tryptophan biosynthesis, chorismate => tryptophan (M00023)
* C10-C20 isoprenoid biosynthesis, bacteria (M00364)
* Histidine biosynthesis, PRPP => histidine (M00026)
* Adenine ribonucleotide biosynthesis, IMP => ADP,ATP (M00049)
* Guanine ribonucleotide biosynthesis, IMP => GDP,GTP (M00050)
* Pyrimidine ribonucleotide biosynthesis, UMP => UDP/UTP,CDP/CTP (M00052)
* Deoxyribonucleotide biosynthesis, ADP/GDP/CDP/UDP => dATP/dGTP/dCTP/dUTP (M00053)
* beta-Oxidation, acyl-CoA synthesis (M00086)
* CMP-KDO biosynthesis, ribulose-5P => CMP-KDO (M00063)
* Cytochrome bd ubiquinol oxidase (M00153)
* Histidine degradation, histidine => N-formiminoglutamate => glutamate (M00045)
* NADH:quinone oxidoreductase, prokaryotes (M00144)
* Succinate dehydrogenase, prokaryotes (M00149)
* Citrate cycle, first carbon oxidation, oxaloacetate => 2-oxoglutarate (M00010)
* Citrate cycle, second carbon oxidation, 2-oxoglutarate => oxaloacetate (M00011)
* Glyoxylate cycle (M00012)
* Glycolysis, core module involving three-carbon compounds (M00002)
* PRPP biosynthesis, ribose-5P => PRPP (M00005)
* Glycolysis (Embden-Meyerhof pathway), glucose => pyruvate (M00001)
* NAD biosynthesis, aspartate => quinolinate => NAD (M00115)
* Glutathione biosynthesis, glutamate => glutathione (M00118)
* Entner-Doudoroff pathway, glucose-6P => glyceraldehyde-3P + pyruvate (M00008)
* Citrate cycle (TCA cycle, Krebs cycle) (M00009)
* Lysine biosynthesis, succinyl-DAP pathway, aspartate => lysine (M00016)
* Threonine biosynthesis, aspartate => homoserine => threonine (M00018)
* Coenzyme A biosynthesis, pantothenate => CoA (M00120)
* Heme biosynthesis, plants and bacteria, glutamate => heme (M00121)
* Biotin biosynthesis, pimeloyl-ACP/CoA => biotin (M00123)
* Cytochrome bc1 complex respiratory unit (M00151)
* Cytochrome c oxidase, prokaryotes (M00155)
* Betaine biosynthesis, choline => betaine (M00555)
* Glycine cleavage system (M00621)
* Cytochrome o ubiquinol oxidase (M00417)
* Pimeloyl-ACP biosynthesis, BioC-BioH pathway, malonyl-ACP => pimeloyl-ACP (M00572)
* F-type ATPase, prokaryotes and chloroplasts (M00157)
* Phosphate acetyltransferase-acetate kinase pathway, acetyl-CoA => acetate (M00579)
* Fatty acid biosynthesis, initiation (M00082)
* Fatty acid biosynthesis, elongation (M00083)
* Pyruvate oxidation, pyruvate => acetyl-CoA (M00307)
* beta-Oxidation (M00087)
* Arginine biosynthesis, ornithine => arginine (M00844)
* Lipoic acid biosynthesis, plants and bacteria, octanoyl-ACP => dihydrolipoyl-E2/H (M00881)
* Pyrimidine deoxyribonucleotide biosynthesis, UDP => dTTP (M00938)
* Proline degradation, proline => glutamate (M00970)
* UDP-GlcNAc biosynthesis, prokaryotes, Fru-6P => UDP-GlcNAc (M00909)
* Thiamine salvage pathway, HMP/HET => TMP (M00899)
* UDP-MurNAc biosynthesis, Fru-6P => UDP-MurNAc (M00995)
* PreQ1 biosynthesis, GTP => 7-Aminomethyl-7-deazaguanine (M00988)
* CMP-Leg5Ac7Ac biosynthesis, UDP-BacNAc4NAc => CMP-Leg5Ac7Ac (M01011)
* Methylcitrate cycle (M00982)
* GDP-Man biosynthesis, Fru-6P => GDP-Man (M01000)

## Related pathways
* Glycolysis / Gluconeogenesis; Citrate cycle (TCA cycle); Pentose phosphate pathway; Fructose and mannose metabolism; Galactose metabolism; Fatty acid biosynthesis; Fatty acid degradation; Ubiquinone and other terpenoid-quinone biosynthesis; Oxidative phosphorylation; Arginine biosynthesis; Purine metabolism; Pyrimidine metabolism; Alanine, aspartate and glutamate metabolism; Glycine, serine and threonine metabolism; Monobactam biosynthesis; Cysteine and methionine metabolism; Valine, leucine and isoleucine degradation; Valine, leucine and isoleucine biosynthesis; Lysine biosynthesis; Lysine degradation; Arginine and proline metabolism; Histidine metabolism; Tyrosine metabolism; Phenylalanine metabolism; Benzoate degradation; Tryptophan metabolism; Phenylalanine, tyrosine and tryptophan biosynthesis; Novobiocin biosynthesis; beta-Alanine metabolism; Taurine and hypotaurine metabolism; Selenocompound metabolism; Cyanoamino acid metabolism; D-Amino acid metabolism; Glutathione metabolism; Starch and sucrose metabolism; Amino sugar and nucleotide sugar metabolism; Streptomycin biosynthesis; Polyketide sugar unit biosynthesis; Acarbose and validamycin biosynthesis; Lipopolysaccharide biosynthesis; O-Antigen nucleotide sugar biosynthesis; Exopolysaccharide biosynthesis; Peptidoglycan biosynthesis; Glycerolipid metabolism; Inositol phosphate metabolism; Glycerophospholipid metabolism; alpha-Linolenic acid metabolism; Sphingolipid metabolism; Pyruvate metabolism; Aminobenzoate degradation; Glyoxylate and dicarboxylate metabolism; Nitrotoluene degradation; Propanoate metabolism; Styrene degradation; Butanoate metabolism; One carbon pool by folate; Methane metabolism; Carbon fixation by Calvin cycle; Other carbon fixation pathways; Thiamine metabolism; Riboflavin metabolism; Vitamin B6 metabolism; Nicotinate and nicotinamide metabolism; Pantothenate and CoA biosynthesis; Biotin metabolism; Lipoic acid metabolism; Folate biosynthesis; Porphyrin metabolism; Terpenoid backbone biosynthesis; Pinene, camphor and geraniol degradation; Nitrogen metabolism; Caprolactam degradation; Biosynthesis of various plant secondary metabolites; Biosynthesis of unsaturated fatty acids
